D-Glutamine and D-glutamate metabolism in Bacteroides sp. An322 & UBA1451 (metagenomic species pangenome msp_0736c)
Subsystem of Gut microbiome atlas model msp_0736c, a genome-scale metabolic model of Bacteroides sp. An322 & UBA1451 (metagenomic species pangenome msp_0736c). It holds 3 reactions.
The model file names no subsystems; reactions are grouped by the subsystem or pathway that their identifiers have in BiGG, VMH, KEGG or MetaCyc, so a group may be only a fragment of its pathway.

reaction | equation | compartment | EC | gene rule | PMID
L-Glutamate racemase | L-Glutamate ⇌ D-Glutamate | cytosol | 5.1.1.3 | - | -
UDP-N-acetylmuramoyl-L-alanine:D-glutamate ligase(ADP-forming) | ATP + D-Glutamate + UDP-N-acetylmuramoyl-L-alanine → ADP + Phosphate + H+ + UDP-N-acetylmuramoyl-L-alanyl-D-glutamate | cytosol | 6.3.2.9 | - | -
UDP-N-acetylmuramate:L-alanine ligase (ADP-forming) | ATP + L-Alanine + UDP-MurNAc → ADP + Phosphate + H+ + UDP-N-acetylmuramoyl-L-alanine | cytosol | 6.3.2.8 | - | -